One subsystem of 1_base (AuReMe/MeneVal), a genome-scale metabolic model of an organism or community that the file does not name: 5 reactions and 7 genes.

1. 3-dehydroquinate dehydratase
   3-dehydroquinate <-> 3-dehydroshikimate + H2O  (cytosol)
   Genes: c2088

2. Shikimate 5-dehydrogenase
   3-dehydroshikimate + NADPH + H+ -> NADP+ + shikimate  (cytosol)
   Genes: (c2087) or (c4042)

3. Shikimate kinase I
   shikimate + ATP -> H+ + shikimate 3-phosphate + ADP  (cytosol)
   Genes: (c0495) or (c4160)

4. 3-phosphoshikimate 1-carboxyvinyltransferase
   shikimate 3-phosphate + phosphoenolpyruvate <-> 5-enolpyruvoyl-shikimate 3-phosphate + phosphate  (cytosol)
   Genes: c1046

5. Chorismate synthase
   5-enolpyruvoyl-shikimate 3-phosphate -> chorismate + phosphate  (cytosol)
   Genes: c2875

Subsystem: chorismate biosynthesis from 3-dehydroquinate